One subsystem of AGORA 1.03 Vibrio fluvialis 560, a genome-scale metabolic model of Vibrio fluvialis 560: 224 reactions and 32 genes (part 2 of 2).

- 2-octadec-11-enoyl-sn-glycerol 3-phosphate + Water -> Glycerol 3-phosphate + 2 proton + octadecenoate (n-C18:1) in the cytosol. Lysophospholipase L2 (2-acylglycerophosphotidate, n-C18:1), encoded by g.244760.CDS.4223.
- fa4coa,Anteiso-C15:0 CoA Anteisopentadecanoyl-CoA + Glycerol 3-phosphate + proton -> 1-anteisopentadecanoyl-sn-glycerol 3-phosphate (12-methyl-tetradecanoyl, anteiso-C15) + Coenzyme A in the cytosol. anteisopentadecanoyl-glycerol-3-phosphate O-acyltransferase, encoded by ((g.244760.CDS.2595)) or ((g.244760.CDS.498) and (g.244760.CDS.450)).
- 1-anteisopentadecanoyl-sn-glycerol 3-phosphate (12-methyl-tetradecanoyl, anteiso-C15) + fa4coa,Anteiso-C15:0 CoA Anteisopentadecanoyl-CoA -> Coenzyme A + proton + 1,2-dianteisopentadecanoyl-sn-glycerol 3-phosphate (12-methyl-tetradecanoyl, anteiso-C15) in the cytosol. anteisopentadecanoyl-1-acylglycerol-3-phosphate O-acyltransferase, encoded by g.244760.CDS.3011 or g.244760.CDS.217 or g.244760.CDS.3309 or g.244760.CDS.2298 or g.244760.CDS.3668.
- CTP + proton + 1,2-dianteisopentadecanoyl-sn-glycerol 3-phosphate (12-methyl-tetradecanoyl, anteiso-C15) -> CDP-1,2-dianteisopentadecanoylglycerol (12-methyl-tetradecanoyl, anteiso-C15) + Diphosphate in the cytosol. anteisopentadecanoyl-phosphatidate cytidylyltransferase, encoded by g.244760.CDS.3000 or g.244760.CDS.3998.
- CDP-1,2-dianteisopentadecanoylglycerol (12-methyl-tetradecanoyl, anteiso-C15) + Glycerol 3-phosphate -> CMP + proton + Phosphatidylglycerophosphate (12-methyl-tetradecanoyl, anteiso-C15) in the cytosol. anteisopentadecanoyl-CDPdiacylglycerolsn-glycerol-3-phosphate 3-phosphatidyltransferase, encoded by g.244760.CDS.3149 or g.244760.CDS.603.
- Water + Phosphatidylglycerophosphate (12-methyl-tetradecanoyl, anteiso-C15) -> Phosphatidylglycerol (12-methyl-tetradecanoyl, anteiso-C15) + hydrogenphosphate in the cytosol. anteisopentadecanoyl-Phosphatidylglycerophosphate phosphohydrolase, encoded by ((g.244760.CDS.4300)) or ((g.244760.CDS.1422)).
- CDP-1,2-dianteisopentadecanoylglycerol (12-methyl-tetradecanoyl, anteiso-C15) + L-serine -> CMP + proton + Phosphatidylserine (12-methyl-tetradecanoyl, anteiso-C15) in the cytosol. anteisopentadecanoyl-CDPdiacylglycerol-serine O-phosphatidyltransferase, encoded by g.244760.CDS.45.
- proton + Phosphatidylserine (12-methyl-tetradecanoyl, anteiso-C15) -> carbon dioxide + Phosphatidylethanolamine (12-methyl-tetradecanoyl, anteiso-C15) in the cytosol. anteisopentadecanoyl-phosphatidylserine decarboxylase, encoded by g.244760.CDS.1627.
- fa12coa,Anteiso-C17:0 CoA Anteisoheptadecanoyl-CoA + Glycerol 3-phosphate -> 1-anteisoheptadecanoyl-sn-glycerol 3-phosphate (14-methyl-hexadecanoyl, anteiso-C17) + Coenzyme A in the cytosol. anteisoheptadecanoyl-glycerol-3-phosphate O-acyltransferase, encoded by ((g.244760.CDS.2595)) or ((g.244760.CDS.498) and (g.244760.CDS.450)).
- 1-anteisoheptadecanoyl-sn-glycerol 3-phosphate (14-methyl-hexadecanoyl, anteiso-C17) + fa12coa,Anteiso-C17:0 CoA Anteisoheptadecanoyl-CoA -> Coenzyme A + 1,2-dianteisoheptadecanoyl-sn-glycerol 3-phosphate (14-methyl-hexadecanoyl, anteiso-C17) in the cytosol. anteisoheptadecanoyl-1-acylglycerol-3-phosphate O-acyltransferase, encoded by g.244760.CDS.3011 or g.244760.CDS.217 or g.244760.CDS.3309 or g.244760.CDS.3668 or g.244760.CDS.2298.
- CTP + proton + 1,2-dianteisoheptadecanoyl-sn-glycerol 3-phosphate (14-methyl-hexadecanoyl, anteiso-C17) -> CDP-1,2-dianteisoheptadecanoylglycerol (14-methyl-hexadecanoyl, anteiso-C17) + Diphosphate in the cytosol. anteisoheptadecanoyl-phosphatidate cytidylyltransferase, encoded by g.244760.CDS.3998 or g.244760.CDS.3000.
- CDP-1,2-dianteisoheptadecanoylglycerol (14-methyl-hexadecanoyl, anteiso-C17) + Glycerol 3-phosphate -> CMP + proton + Phosphatidylglycerophosphate (14-methyl-hexadecanoyl, anteiso-C17) in the cytosol. anteisoheptadecanoyl-CDPdiacylglycerolsn-glycerol-3-phosphate 3-phosphatidyltransferase, encoded by g.244760.CDS.3149 or g.244760.CDS.603.
- Water + Phosphatidylglycerophosphate (14-methyl-hexadecanoyl, anteiso-C17) -> Phosphatidylglycerol (14-methyl-hexadecanoyl, anteiso-C17) + hydrogenphosphate in the cytosol. anteisoheptadecanoyl-Phosphatidylglycerophosphate phosphohydrolase, encoded by ((g.244760.CDS.4300)) or ((g.244760.CDS.1422)).
- CDP-1,2-dianteisoheptadecanoylglycerol (14-methyl-hexadecanoyl, anteiso-C17) + L-serine -> CMP + proton + Phosphatidylserine (14-methyl-hexadecanoyl, anteiso-C17) in the cytosol. anteisoheptadecanoyl-CDPdiacylglycerol-serine O-phosphatidyltransferase, encoded by g.244760.CDS.45.
- proton + Phosphatidylserine (14-methyl-hexadecanoyl, anteiso-C17) -> carbon dioxide + Phosphatidylethanolamine (14-methyl-hexadecanoyl, anteiso-C17) in the cytosol. anteisoheptadecanoyl-phosphatidylserine decarboxylase, encoded by g.244760.CDS.1627.
- Glycerol 3-phosphate + proton + fa1coa,Iso-C14:0 CoA Isotetradecanoyl-CoA -> 1-isotetradecanoyl-sn-glycerol 3-phosphate (12-methyl-tridecanoyl, iso-C14) + Coenzyme A in the cytosol. isotetradecanoyl-glycerol-3-phosphate O-acyltransferase, encoded by ((g.244760.CDS.2595)) or ((g.244760.CDS.498) and (g.244760.CDS.450)).
- 1-isotetradecanoyl-sn-glycerol 3-phosphate (12-methyl-tridecanoyl, iso-C14) + fa1coa,Iso-C14:0 CoA Isotetradecanoyl-CoA -> Coenzyme A + proton + 1,2-diisotetradecanoyl-sn-glycerol 3-phosphate (12-methyl-tridecanoyl, iso-C14) in the cytosol. isotetradecanoyl-1-acylglycerol-3-phosphate O-acyltransferase, encoded by g.244760.CDS.217 or g.244760.CDS.3309 or g.244760.CDS.2298 or g.244760.CDS.3668 or g.244760.CDS.3011.
- CTP + proton + 1,2-diisotetradecanoyl-sn-glycerol 3-phosphate (12-methyl-tridecanoyl, iso-C14) -> CDP-1,2-diisotetradecanoylglycerol (12-methyl-tridecanoyl, iso-C14) + Diphosphate in the cytosol. isotetradecanoyl-phosphatidate cytidylyltransferase, encoded by g.244760.CDS.3998 or g.244760.CDS.3000.
- CDP-1,2-diisotetradecanoylglycerol (12-methyl-tridecanoyl, iso-C14) + Glycerol 3-phosphate -> CMP + proton + Phosphatidylglycerophosphate (12-methyltridecanoyl, iso-C14) in the cytosol. isotetradecanoyl-CDPdiacylglycerolsn-glycerol-3-phosphate 3-phosphatidyltransferase, encoded by g.244760.CDS.3149 or g.244760.CDS.603.
- Water + Phosphatidylglycerophosphate (12-methyltridecanoyl, iso-C14) -> Phosphatidylglycerol (12-methyltridecanoyl, iso-C14) + hydrogenphosphate in the cytosol. isotetradecanoyl-Phosphatidylglycerophosphate phosphohydrolase, encoded by ((g.244760.CDS.4300)) or ((g.244760.CDS.1422)).
- CDP-1,2-diisotetradecanoylglycerol (12-methyl-tridecanoyl, iso-C14) + L-serine -> CMP + proton + Phosphatidylserine (12-methyl-tridecanoyl, iso-C14) in the cytosol. isotetradecanoyl-CDPdiacylglycerol-serine O-phosphatidyltransferase, encoded by g.244760.CDS.45.
- proton + Phosphatidylserine (12-methyl-tridecanoyl, iso-C14) -> carbon dioxide + Phosphatidylethanolamine (12-methyl-tridecanoyl, iso-C14) in the cytosol. isotetradecanoyl-phosphatidylserine decarboxylase, encoded by g.244760.CDS.1627.
- Glycerol 3-phosphate + proton + fa3coa,Iso-C15:0 CoA Isopentadecanoyl-CoA -> 1-isopentadecanoyl-sn-glycerol 3-phosphate (13-methyl-tetradecanoyl, iso-C15) + Coenzyme A in the cytosol. isopentadecanoyl-glycerol-3-phosphate O-acyltransferase, encoded by ((g.244760.CDS.2595)) or ((g.244760.CDS.450) and (g.244760.CDS.498)).
- 1-isopentadecanoyl-sn-glycerol 3-phosphate (13-methyl-tetradecanoyl, iso-C15) + fa3coa,Iso-C15:0 CoA Isopentadecanoyl-CoA -> Coenzyme A + proton + 1,2-diisopentadecanoyl-sn-glycerol 3-phosphate (13-methyl-tetradecanoyl, iso-C15) in the cytosol. isopentadecanoyl-1-acylglycerol-3-phosphate O-acyltransferase, encoded by g.244760.CDS.3668 or g.244760.CDS.2298 or g.244760.CDS.3309 or g.244760.CDS.217 or g.244760.CDS.3011.
- CTP + proton + 1,2-diisopentadecanoyl-sn-glycerol 3-phosphate (13-methyl-tetradecanoyl, iso-C15) -> CDP-1,2-diisopentadecanoylglycerol (13-methyl-tetradecanoyl, iso-C15) + Diphosphate in the cytosol. isopentadecanoyl-phosphatidate cytidylyltransferase, encoded by g.244760.CDS.3000 or g.244760.CDS.3998.
- CDP-1,2-diisopentadecanoylglycerol (13-methyl-tetradecanoyl, iso-C15) + Glycerol 3-phosphate -> CMP + proton + Phosphatidylglycerophosphate (13-methyltetradecanoyl, iso-C15) in the cytosol. isopentadecanoyl-CDPdiacylglycerolsn-glycerol-3-phosphate 3-phosphatidyltransferase, encoded by g.244760.CDS.3149 or g.244760.CDS.603.
- Water + Phosphatidylglycerophosphate (13-methyltetradecanoyl, iso-C15) -> Phosphatidylglycerol (13-methyltetradecanoyl, iso-C15) + hydrogenphosphate in the cytosol. isopentadecanoyl-Phosphatidylglycerophosphate phosphohydrolase, encoded by ((g.244760.CDS.4300)) or ((g.244760.CDS.1422)).
- CDP-1,2-diisopentadecanoylglycerol (13-methyl-tetradecanoyl, iso-C15) + L-serine -> CMP + proton + Phosphatidylserine (13-methyl-tetradecanoyl, iso-C15) in the cytosol. isopentadecanoyl-CDPdiacylglycerol-serine O-phosphatidyltransferase, encoded by g.244760.CDS.45.
- proton + Phosphatidylserine (13-methyl-tetradecanoyl, iso-C15) -> carbon dioxide + Phosphatidylethanolamine (13-methyl-tetradecanoyl, iso-C15) in the cytosol. isopentadecanoyl-phosphatidylserine decarboxylase, encoded by g.244760.CDS.1627.
- Glycerol 3-phosphate + proton + fa6coa,Iso-C16:0 CoA Isohexadecanoyl-CoA -> 1-isohexadecanoyl-sn-glycerol 3-phosphate (14-methyl-pentadecanoyl, iso-C16) + Coenzyme A in the cytosol. isohexadecanoyl-glycerol-3-phosphate O-acyltransferase, encoded by ((g.244760.CDS.2595)) or ((g.244760.CDS.450) and (g.244760.CDS.498)).
- 1-isohexadecanoyl-sn-glycerol 3-phosphate (14-methyl-pentadecanoyl, iso-C16) + fa6coa,Iso-C16:0 CoA Isohexadecanoyl-CoA -> Coenzyme A + proton + 1,2-diisohexadecanoyl-sn-glycerol 3-phosphate (14-methyl-pentadecanoyl, iso-C16) in the cytosol. isohexadecanoyl-1-acylglycerol-3-phosphate O-acyltransferase, encoded by g.244760.CDS.2298 or g.244760.CDS.3668 or g.244760.CDS.217 or g.244760.CDS.3309 or g.244760.CDS.3011.
- CTP + proton + 1,2-diisohexadecanoyl-sn-glycerol 3-phosphate (14-methyl-pentadecanoyl, iso-C16) -> CDP-1,2-diisohexadecanoylglycerol (14-methyl-pentadecanoyl, iso-C16) + Diphosphate in the cytosol. isohexadecanoyl-phosphatidate cytidylyltransferase, encoded by g.244760.CDS.3000 or g.244760.CDS.3998.
- CDP-1,2-diisohexadecanoylglycerol (14-methyl-pentadecanoyl, iso-C16) + Glycerol 3-phosphate -> CMP + proton + Phosphatidylglycerophosphate (14-methylpentadecanoyl, iso-C16) in the cytosol. isohexadecanoyl-CDPdiacylglycerolsn-glycerol-3-phosphate 3-phosphatidyltransferase, encoded by g.244760.CDS.603 or g.244760.CDS.3149.
- Water + Phosphatidylglycerophosphate (14-methylpentadecanoyl, iso-C16) -> Phosphatidylglycerol (14-methylpentadecanoyl, iso-C16) + hydrogenphosphate in the cytosol. isohexadecanoyl-Phosphatidylglycerophosphate phosphohydrolase, encoded by ((g.244760.CDS.4300)) or ((g.244760.CDS.1422)).
- CDP-1,2-diisohexadecanoylglycerol (14-methyl-pentadecanoyl, iso-C16) + L-serine -> CMP + proton + Phosphatidylserine (14-methyl-pentadecanoyl, iso-C16) in the cytosol. isohexadecanoyl-CDPdiacylglycerol-serine O-phosphatidyltransferase, encoded by g.244760.CDS.45.
- proton + Phosphatidylserine (14-methyl-pentadecanoyl, iso-C16) -> carbon dioxide + Phosphatidylethanolamine (14-methyl-pentadecanoyl, iso-C16) in the cytosol. isohexadecanoyl-phosphatidylserine decarboxylase, encoded by g.244760.CDS.1627.
- Glycerol 3-phosphate + fa11coa, Iso-C17:0 CoA Isoheptadecanoyl-CoA -> 1-isoheptadecanoyl-sn-glycerol 3-phosphate (15-methyl-hexadecanoyl, iso-C17) + Coenzyme A in the cytosol. isoheptadecanoyl-glycerol-3-phosphate O-acyltransferase, encoded by ((g.244760.CDS.2595)) or ((g.244760.CDS.450) and (g.244760.CDS.498)).
- 1-isoheptadecanoyl-sn-glycerol 3-phosphate (15-methyl-hexadecanoyl, iso-C17) + fa11coa, Iso-C17:0 CoA Isoheptadecanoyl-CoA -> Coenzyme A + 1,2-diisoheptadecanoyl-sn-glycerol 3-phosphate (15-methyl-hexadecanoyl, iso-C17) in the cytosol. isoheptadecanoyl-1-acylglycerol-3-phosphate O-acyltransferase, encoded by g.244760.CDS.2298 or g.244760.CDS.3668 or g.244760.CDS.217 or g.244760.CDS.3309 or g.244760.CDS.3011.
- CTP + proton + 1,2-diisoheptadecanoyl-sn-glycerol 3-phosphate (15-methyl-hexadecanoyl, iso-C17) -> CDP-1,2-diisoheptadecanoylglycerol (15-methyl-hexadecanoyl, iso-C17) + Diphosphate in the cytosol. isoheptadecanoyl-phosphatidate cytidylyltransferase, encoded by g.244760.CDS.3998 or g.244760.CDS.3000.
- CDP-1,2-diisoheptadecanoylglycerol (15-methyl-hexadecanoyl, iso-C17) + Glycerol 3-phosphate -> CMP + proton + Phosphatidylglycerophosphate (15-methyl-hexadecanoyl, iso-C17) in the cytosol. isoheptadecanoyl-CDPdiacylglycerolsn-glycerol-3-phosphate 3-phosphatidyltransferase, encoded by g.244760.CDS.3149 or g.244760.CDS.603.
- Water + Phosphatidylglycerophosphate (15-methyl-hexadecanoyl, iso-C17) -> Phosphatidylglycerol (15-methyl-hexadecanoyl, iso-C17) + hydrogenphosphate in the cytosol. isoheptadecanoyl-Phosphatidylglycerophosphate phosphohydrolase, encoded by ((g.244760.CDS.4300)) or ((g.244760.CDS.1422)).
- CDP-1,2-diisoheptadecanoylglycerol (15-methyl-hexadecanoyl, iso-C17) + L-serine -> CMP + proton + Phosphatidylserine (15-methyl-hexadecanoyl, iso-C17) in the cytosol. isoheptadecanoyl-CDPdiacylglycerol-serine O-phosphatidyltransferase, encoded by g.244760.CDS.45.
- proton + Phosphatidylserine (15-methyl-hexadecanoyl, iso-C17) -> carbon dioxide + Phosphatidylethanolamine (15-methyl-hexadecanoyl, iso-C17) in the cytosol. isoheptadecanoyl-phosphatidylserine decarboxylase, encoded by g.244760.CDS.1627.
- Glycerol 3-phosphate + Nicotinamide adenine dinucleotide <-> Dihydroxyacetone phosphate + proton + Nicotinamide adenine dinucleotide - reduced in the cytosol. Glycerol-3-Phosphate Dehydrogenase (NAD) (EC 1.1.1.8, 1.1.1.94), encoded by ((g.244760.CDS.3420)) or ((g.244760.CDS.3420)).
- Dihydroxyacetone phosphate + Water -> glycerone + hydrogenphosphate in the cytosol. Alkaline Phosphatase (EC 3.1.3, 3.1.3.1, 3.1.3.2), encoded by g.244760.CDS.2306.
- Glycerol 3-phosphate + Nicotinamide adenine dinucleotide phosphate <-> Dihydroxyacetone phosphate + proton + Nicotinamide adenine dinucleotide phosphate - reduced in the cytosol. glycerol-3-phosphate dehydrogenase (NADP) (EC 1.1.1.94), encoded by ((g.244760.CDS.3420)) or ((g.244760.CDS.3420)).
- Glycerol 3-phosphate + Ubiquinone-8 -> Dihydroxyacetone phosphate + Ubiquinol-8 in the cytosol. glycerol-3-phosphate dehydrogenase (ubiquinone-8), encoded by ((g.244760.CDS.1265)) or ((g.244760.CDS.4352) and (g.244760.CDS.3966)).
- Glycerol 3-phosphate + Menaquinone 8 -> Dihydroxyacetone phosphate + Menaquinol 8 in the cytosol. glycerol-3-phosphate dehydrogenase (menaquinone-8), encoded by ((g.244760.CDS.1265)) or ((g.244760.CDS.4352) and (g.244760.CDS.3966)).
- 2-Demethylmenaquinone 8 + Glycerol 3-phosphate -> 2-Demethylmenaquinol 8 + Dihydroxyacetone phosphate in the cytosol. glycerol-3-phosphate dehydrogenase (demethylmenaquinone-8) (EC 1.1.99.5), encoded by ((g.244760.CDS.1265)) or ((g.244760.CDS.4352) and (g.244760.CDS.3966)).
- Flavin adenine dinucleotide oxidized + Glycerol 3-phosphate -> Dihydroxyacetone phosphate + Flavin adenine dinucleotide reduced in the cytosol. glycerol 3 phosphate dehydrogenase FAD irreversible, encoded by ((g.244760.CDS.4352)) or ((g.244760.CDS.1265)) or ((g.244760.CDS.3966)).
- Water + 1,2-dioctadec-11-enoyl-sn-glycerol 3-phosphate -> 1-octadec-11-enoyl-sn-glycerol 3-phosphate + proton + octadecenoate (n-C18:1) in the cytosol. Phospholipase A2 (phosphatidate, n-C18:1), encoded by g.244760.CDS.3694.
- 1-octadec-11-enoyl-sn-glycerol 3-phosphate + Water -> Glycerol 3-phosphate + proton + octadecenoate (n-C18:1) in the cytosol. Lysophospholipase L1 (2-acylglycerophosphotidate, n-C18:1), encoded by g.244760.CDS.4223.
- Water + 1,2-dioctadecanoyl-sn-glycerol 3-phosphate -> 1-octadecanoyl-sn-glycerol 3-phosphate + proton + octadecanoate (n-C18:0) in the cytosol. Phospholipase A2 (phosphatidate, n-C18:0), encoded by g.244760.CDS.3694.
- 1-octadecanoyl-sn-glycerol 3-phosphate + Octadecanoyl-ACP (n-C18:0ACP) -> acyl carrier protein + 1,2-dioctadecanoyl-sn-glycerol 3-phosphate in the cytosol. 1-octadecanoyl-sn-glycerol 3-phosphate O-acyltransferase (n-C18:0) (EC 2.3.1.51), encoded by g.244760.CDS.3011 or g.244760.CDS.3309 or g.244760.CDS.217 or g.244760.CDS.3668 or g.244760.CDS.2298.
- 1-octadecanoyl-sn-glycerol 3-phosphate + Water -> Glycerol 3-phosphate + proton + octadecanoate (n-C18:0) in the cytosol. Lysophospholipase L1 (2-acylglycerophosphotidate, n-C18:0), encoded by g.244760.CDS.4223.
- Water + 1,2-dihexadec-9-enoyl-sn-glycerol 3-phosphate -> 1-hexadec-9-enoyl-sn-glycerol 3-phosphate + proton + Hexadecenoate (n-C16:1) in the cytosol. Phospholipase A2 (phosphatidate, n-C16:1), encoded by g.244760.CDS.3694.
- 1-hexadec-9-enoyl-sn-glycerol 3-phosphate + Water -> Glycerol 3-phosphate + proton + Hexadecenoate (n-C16:1) in the cytosol. Lysophospholipase L1 (2-acylglycerophosphotidate, n-C16:1), encoded by g.244760.CDS.4223.
- Water + 1,2-dihexadecanoyl-sn-glycerol 3-phosphate -> 1-hexadecanoyl-sn-glycerol 3-phosphate + proton + Hexadecanoate (n-C16:0) in the cytosol. Phospholipase A2 (phosphatidate, n-C16:0), encoded by g.244760.CDS.3694.
- 1-hexadecanoyl-sn-glycerol 3-phosphate + Palmitoyl-ACP (n-C16:0ACP) -> acyl carrier protein + 1,2-dihexadecanoyl-sn-glycerol 3-phosphate in the cytosol. 1-hexadecanoyl-sn-glycerol 3-phosphate O-acyltransferase (n-C16:0) (EC 2.3.1.51), encoded by g.244760.CDS.3668 or g.244760.CDS.2298 or g.244760.CDS.3309 or g.244760.CDS.217 or g.244760.CDS.3011.
- 1-hexadecanoyl-sn-glycerol 3-phosphate + Water -> Glycerol 3-phosphate + proton + Hexadecanoate (n-C16:0) in the cytosol. Lysophospholipase L1 (2-acylglycerophosphotidate, n-C16:0), encoded by g.244760.CDS.4223.
- Water + phosphatidylethanolamine (ditetradec-7-enoyl, n-C14:1) -> 1-Acyl-sn-glycero-3-phosphoethanolamine (n-C14:1) + proton + tetradecenoate (n-C14:1) in the cytosol. Phospholipase A2 (phosphatidylethanolamine, n-C14:1), encoded by g.244760.CDS.3694.
- 1-Acyl-sn-glycero-3-phosphoethanolamine (n-C14:1) + Water -> sn-Glycero-3-phosphoethanolamine + proton + tetradecenoate (n-C14:1) in the cytosol. Lysophospholipase L1 (2-acylglycerophosphoethanolamine, n-C14:1), encoded by g.244760.CDS.4223.
- Water + 1,2-ditetradec-7-enoyl-sn-glycerol 3-phosphate -> 2-tetradec-7-enoyl-sn-glycerol 3-phosphate + tetradecenoate (n-C14:1) in the cytosol. Phospholipase A1 (phosphatidate, n-C14:1), encoded by g.244760.CDS.3694.
- 2-tetradec-7-enoyl-sn-glycerol 3-phosphate + Water -> Glycerol 3-phosphate + 2 proton + tetradecenoate (n-C14:1) in the cytosol. Lysophospholipase L2 (2-acylglycerophosphotidate, n-C14:1) (EC 3.1.1.5), encoded by g.244760.CDS.4223.
- Water + 1,2-ditetradec-7-enoyl-sn-glycerol 3-phosphate -> 1-tetradec-7-enoyl-sn-glycerol 3-phosphate + proton + tetradecenoate (n-C14:1) in the cytosol. Phospholipase A2 (phosphatidate, n-C14:1), encoded by g.244760.CDS.3694.
- 1-tetradec-7-enoyl-sn-glycerol 3-phosphate + Water -> Glycerol 3-phosphate + proton + tetradecenoate (n-C14:1) in the cytosol. Lysophospholipase L1 (2-acylglycerophosphotidate, n-C14:1), encoded by g.244760.CDS.4223.
- Water + 1,2-ditetradecanoyl-sn-glycerol 3-phosphate -> 1-tetradecanoyl-sn-glycerol 3-phosphate + proton + tetradecanoate (n-C14:0) in the cytosol. Phospholipase A2 (phosphatidate, n-C14:0), encoded by g.244760.CDS.3694.
- 1-tetradecanoyl-sn-glycerol 3-phosphate + Water -> Glycerol 3-phosphate + proton + tetradecanoate (n-C14:0) in the cytosol. Lysophospholipase L1 (2-acylglycerophosphotidate, n-C14:0), encoded by g.244760.CDS.4223.
- Water + Phosphatidylglycerol (didodecanoyl, n-C12:0) -> 1-Acyl-sn-glycero-3-phosphoglycerol (n-C12:0) + laurate + proton in the cytosol. Phospholipase A2 (phosphatidylglycerol, n-C12:0), encoded by g.244760.CDS.3694.
- 1-Acyl-sn-glycero-3-phosphoglycerol (n-C12:0) + Water -> laurate + Glycerophosphoglycerol + proton in the cytosol. Lysophospholipase L1 (2-acylglycerophosphoglycerol, n-C12:0), encoded by g.244760.CDS.4223.
- CDP-1,2-didodecanoylglycerol + L-serine -> CMP + proton + phosphatidylserine (didodecanoyl, n-C12:0) in the cytosol. Phosphatidylserine syntase (n-C12:0) (EC 2.7.8.8), encoded by g.244760.CDS.45.
- proton + phosphatidylserine (didodecanoyl, n-C12:0) -> carbon dioxide + phosphatidylethanolamine (didodecanoyl, n-C12:0) in the cytosol. Phosphatidylserine decarboxylase (n-C12:0) (EC 4.1.1.65), encoded by g.244760.CDS.1627.
- Water + phosphatidylethanolamine (didodecanoyl, n-C12:0) -> 2-Acyl-sn-glycero-3-phosphoethanolamine (n-C12:0) + laurate + proton in the cytosol. Phospholipase A1 (phosphatidylethanolamine, n-C12:0), encoded by g.244760.CDS.3694.
- 2-Acyl-sn-glycero-3-phosphoethanolamine (n-C12:0) + Water -> laurate + sn-Glycero-3-phosphoethanolamine + proton in the cytosol. Lysophospholipase L2 (2-acylglycerophosphoethanolamine, n-C12:0), encoded by g.244760.CDS.4223.
- Water + phosphatidylethanolamine (didodecanoyl, n-C12:0) -> 1-Acyl-sn-glycero-3-phosphoethanolamine (n-C12:0) + laurate + proton in the cytosol. Phospholipase A2 (phosphatidylethanolamine, n-C12:0), encoded by g.244760.CDS.3694.
- 1-Acyl-sn-glycero-3-phosphoethanolamine (n-C12:0) + Water -> laurate + sn-Glycero-3-phosphoethanolamine + proton in the cytosol. Lysophospholipase L1 (2-acylglycerophosphoethanolamine, n-C12:0), encoded by g.244760.CDS.4223.
- Water + 1,2-didodecanoyl-sn-glycerol 3-phosphate -> 2-dodecanoyl-sn-glycerol 3-phosphate + laurate in the cytosol. Phospholipase A1 (phosphatidate, n-C12:0), encoded by g.244760.CDS.3694.
- 2-dodecanoyl-sn-glycerol 3-phosphate + Water -> laurate + Glycerol 3-phosphate + 2 proton in the cytosol. Lysophospholipase L2 (2-acylglycerophosphotidate, n-C12:0) (EC 3.1.1.5), encoded by g.244760.CDS.4223.
- Water + 1,2-didodecanoyl-sn-glycerol 3-phosphate -> 1-acyl-sn-glycerol 3-phosphate(2-) + laurate + proton in the cytosol. Phospholipase A2 (phosphatidate, n-C12:0), encoded by g.244760.CDS.3694.
- 1-acyl-sn-glycerol 3-phosphate(2-) + Water -> laurate + Glycerol 3-phosphate + proton in the cytosol. Lysophospholipase L1 (2-acylglycerophosphotidate, n-C12:0), encoded by g.244760.CDS.4223.
- Water + Phosphatidylglycerol (ditetradecanoyl, n-C14:0) -> 2-Acyl-sn-glycero-3-phosphoglycerol (n-C14:0) + proton + tetradecanoate (n-C14:0) in the cytosol. Phospholipase A1 (phosphatidylglycerol, n-C14:0), encoded by g.244760.CDS.3694.
- 2-Acyl-sn-glycero-3-phosphoglycerol (n-C14:0) + Water -> Glycerophosphoglycerol + proton + tetradecanoate (n-C14:0) in the cytosol. Lysophospholipase L2 (2-acylglycerophosphoglycerol, n-C14:0), encoded by g.244760.CDS.4223.
- Water + Phosphatidylglycerol (ditetradecanoyl, n-C14:0) -> 1-Acyl-sn-glycero-3-phosphoglycerol (n-C14:0) + proton + tetradecanoate (n-C14:0) in the cytosol. Phospholipase A2 (phosphatidylglycerol, n-C14:0), encoded by g.244760.CDS.3694.
- 1-Acyl-sn-glycero-3-phosphoglycerol (n-C14:0) + Water -> Glycerophosphoglycerol + proton + tetradecanoate (n-C14:0) in the cytosol. Lysophospholipase L1 (2-acylglycerophosphoglycerol, n-C14:0), encoded by g.244760.CDS.4223.
- CDP-1,2-ditetradecanoylglycerol + L-serine -> CMP + proton + phosphatidylserine (ditetradecanoyl, n-C14:0) in the cytosol. Phosphatidylserine syntase (n-C14:0), encoded by g.244760.CDS.45.
- proton + phosphatidylserine (ditetradecanoyl, n-C14:0) -> carbon dioxide + phosphatidylethanolamine (ditetradecanoyl, n-C14:0) in the cytosol. Phosphatidylserine decarboxylase (n-C14:0), encoded by g.244760.CDS.1627.
- Water + phosphatidylethanolamine (ditetradecanoyl, n-C14:0) -> 2-Acyl-sn-glycero-3-phosphoethanolamine (n-C14:0) + proton + tetradecanoate (n-C14:0) in the cytosol. Phospholipase A1 (phosphatidylethanolamine, n-C14:0), encoded by g.244760.CDS.3694.
- 2-Acyl-sn-glycero-3-phosphoethanolamine (n-C14:0) + Water -> sn-Glycero-3-phosphoethanolamine + proton + tetradecanoate (n-C14:0) in the cytosol. Lysophospholipase L2 (2-acylglycerophosphoethanolamine, n-C14:0), encoded by g.244760.CDS.4223.
- Water + phosphatidylethanolamine (ditetradecanoyl, n-C14:0) -> 1-Acyl-sn-glycero-3-phosphoethanolamine (n-C14:0) + proton + tetradecanoate (n-C14:0) in the cytosol. Phospholipase A2 (phosphatidylethanolamine, n-C14:0), encoded by g.244760.CDS.3694.
- 1-Acyl-sn-glycero-3-phosphoethanolamine (n-C14:0) + Water -> sn-Glycero-3-phosphoethanolamine + proton + tetradecanoate (n-C14:0) in the cytosol. Lysophospholipase L1 (2-acylglycerophosphoethanolamine, n-C14:0), encoded by g.244760.CDS.4223.
- 1,2-Diacyl-sn-glycerol (didodecanoyl, n-C12:0) + ATP -> ADP + proton + 1,2-didodecanoyl-sn-glycerol 3-phosphate in the cytosol. diacylglycerol kinase (n-C12:0), encoded by g.244760.CDS.2348 or g.244760.CDS.2511 or g.244760.CDS.1675.
- 1,2-Diacyl-sn-glycerol (ditetradecanoyl, n-C14:0) + ATP -> ADP + proton + 1,2-ditetradecanoyl-sn-glycerol 3-phosphate in the cytosol. diacylglycerol kinase (n-C14:0), encoded by g.244760.CDS.2511 or g.244760.CDS.2348 or g.244760.CDS.1675.
- 1,2-Diacyl-sn-glycerol (ditetradec-7-enoyl, n-C14:1) + ATP -> ADP + proton + 1,2-ditetradec-7-enoyl-sn-glycerol 3-phosphate in the cytosol. diacylglycerol kinase (n-C14:1), encoded by g.244760.CDS.2348 or g.244760.CDS.2511 or g.244760.CDS.1675.
- 1,2-Diacyl-sn-glycerol (dihexadecanoyl, n-C16:0) + ATP -> ADP + proton + 1,2-dihexadecanoyl-sn-glycerol 3-phosphate in the cytosol. diacylglycerol kinase (n-C16:0) (EC 2.7.1.107), encoded by g.244760.CDS.1675 or g.244760.CDS.2348 or g.244760.CDS.2511.
- 1,2-Diacyl-sn-glycerol (dihexadec-9-enoyl, n-C16:1) + ATP -> ADP + proton + 1,2-dihexadec-9-enoyl-sn-glycerol 3-phosphate in the cytosol. diacylglycerol kinase (n-C16:1), encoded by g.244760.CDS.2511 or g.244760.CDS.2348 or g.244760.CDS.1675.
- 1,2-Diacyl-sn-glycerol (dioctadecanoyl, n-C18:0) + ATP -> ADP + proton + 1,2-dioctadecanoyl-sn-glycerol 3-phosphate in the cytosol. diacylglycerol kinase (n-C18:0), encoded by g.244760.CDS.2348 or g.244760.CDS.2511 or g.244760.CDS.1675.
- 1,2-Diacyl-sn-glycerol (dioctadec-11-enoyl, n-C18:1) + ATP -> ADP + proton + 1,2-dioctadec-11-enoyl-sn-glycerol 3-phosphate in the cytosol. diacylglycerol kinase (n-C18:1), encoded by g.244760.CDS.2348 or g.244760.CDS.2511 or g.244760.CDS.1675.
- sn-Glycero-3-phosphocholine + Water -> Choline + Glycerol 3-phosphate + proton in the cytosol. Glycerophosphodiester Phosphodiesterase (Glycerophosphocholine) (EC 3.1.4.2, 3.1.4.46), encoded by g.244760.CDS.2207 or g.244760.CDS.3150.
- 1,2-Dianteisoheptadecanoyl-sn-glycerol + ATP -> ADP + proton + 1,2-dianteisoheptadecanoyl-sn-glycerol 3-phosphate (14-methyl-hexadecanoyl, anteiso-C17) in the cytosol. anteisoheptadecanoyl-Diacylglycerol kinase, encoded by g.244760.CDS.2511 or g.244760.CDS.2348 or g.244760.CDS.1675.
- 1,2-Dianteisopentadecanoyl-sn-glycerol + ATP -> ADP + proton + 1,2-dianteisopentadecanoyl-sn-glycerol 3-phosphate (12-methyl-tetradecanoyl, anteiso-C15) in the cytosol. anteisopentadecanoyl-Diacylglycerol kinase, encoded by g.244760.CDS.2511 or g.244760.CDS.2348 or g.244760.CDS.1675.
- 1,2-Diisoheptadecanoyl-sn-glycerol + ATP -> ADP + proton + 1,2-diisoheptadecanoyl-sn-glycerol 3-phosphate (15-methyl-hexadecanoyl, iso-C17) in the cytosol. isoheptadecanoyl-Diacylglycerol kinase, encoded by g.244760.CDS.2348 or g.244760.CDS.2511 or g.244760.CDS.1675.
- 1,2-Diisohexadecanoyl-sn-glycerol + ATP -> ADP + proton + 1,2-diisohexadecanoyl-sn-glycerol 3-phosphate (14-methyl-pentadecanoyl, iso-C16) in the cytosol. isohexadecanoyl-Diacylglycerol kinase, encoded by g.244760.CDS.2511 or g.244760.CDS.2348 or g.244760.CDS.1675.
- 1,2-Diisopentadecanoyl-sn-glycerol + ATP -> ADP + proton + 1,2-diisopentadecanoyl-sn-glycerol 3-phosphate (13-methyl-tetradecanoyl, iso-C15) in the cytosol. isopentadecanoyl-Diacylglycerol kinase, encoded by g.244760.CDS.1675 or g.244760.CDS.2348 or g.244760.CDS.2511.
- 1,2-Diisotetradecanoyl-sn-glycerol + ATP -> ADP + proton + 1,2-diisotetradecanoyl-sn-glycerol 3-phosphate (12-methyl-tridecanoyl, iso-C14) in the cytosol. isotetradecanoyl-Diacylglycerol kinase, encoded by g.244760.CDS.2511 or g.244760.CDS.2348 or g.244760.CDS.1675.
- 2-Acyl-sn-glycero-3-phosphoethanolamine (n-C18:0) + Water -> sn-Glycero-3-phosphoethanolamine + proton + octadecanoate (n-C18:0) in the cytosol. Lysophospholipase L2 (2-acylglycerophosphoethanolamine, n-C18:0) (EC 3.1.1.5), encoded by g.244760.CDS.4223.
- CTP + O-phosphonatoethanaminium(1-) + proton -> CDP-ethanolamine(1-) + Diphosphate in the cytosol. Phosphoethanolamine Cytidyltransferase (EC 2.7.7.14), encoded by g.244760.CDS.2613.

Subsystem: Glycerophospholipid metabolism